One subsystem of AGORA2 Salmonella enterica subsp enterica serovar Agona str 28 O 08, a genome-scale metabolic model of Salmonella enterica subsp enterica serovar Agona str 28 O 08, version 2.01: 12 reactions and 20 genes.

- S-Alkyl-L-cysteine S-oxide <=> 2-aminoacrylic acid + Alkyl sulfenate in the cytosol. S-Alkyl-L-cysteine S-oxide alkyl-sulfenate-lyase, encoded by SA28_RS07580 or WP_000130270.1.
- 2 Aryl thiol + Hydroperoxide <=> H2O + alcohol + Oxidized thiol-containing reductant (R-S-S-R) in the cytosol. thiol-containing-reductant:hydroperoxide oxidoreductase, encoded by WP_001068686.1 or WP_000152297.1.
- Acetoacetate + Coenzyme M + NADP+ <=> CO2 + NADPH + 2-(2-Oxopropylthio)ethanesulfonate in the cytosol. 2-mercaptoethanesulfonate,acetoacetate:NADP+ oxidoreductase, encoded by WP_000537407.1.
- H2O + S-Methyl-3-phospho-1-thio-D-glycerate <=> H+ + S-Methyl-1-thio-D-glycerate + phosphate in the cytosol. S-Methyl-3-phospho-1-thio-D-glycerate phosphohydrolase, encoded by SA28_RS28180 or WP_000359652.1.
- phosphate + Sulfoacetaldehyde => Acetyl phosphate + H+ + Sulfite in the cytosol. Sulfoacetaldehyde acetyltransferase (EC 2.3.3.15), encoded by SA28_RS23745 or WP_000132749.1.
- 5 H+ + 3 NADPH + Sulfite => 3 H2O + Hydrogen sulfide + 3 NADP+ in the cytosol. sulfite reductase (NADPH2) (EC 1.8.1.2), encoded by 1265615.3.2592_14.peg or 1265615.3.2593_15.peg.
- 2 Reduced glutathione + thiosulfate(2-) <=> Oxidized glutathione + Hydrogen sulfide + Sulfite in the cytosol. Thiosulfate thiol sulfurtransferase, encoded by WP_000143862.1. MetaNetX MNXR84885.
- hydrogen cyanide + thiosulfate(2-) <=> H+ + Sulfite + thiocyanate in the cytosol. Thiosulfate Sulfurtransferase (EC 2.8.1.1), encoded by SA28_RS09545. MetaNetX MNXR68599.
- ATP + GTP + H2O + sulfate => 5-adenylyl sulfate(2-) + GDP + phosphate + Diphosphate in the cytosol. Sulfate adenyltransferase (EC 2.7.7.4), encoded by (SA28_RS18550 or WP_000372384.1) and SA28_RS18545. MetaNetX MNXR69878.
- alpha-D-Glucosyl-1,6-alpha-D-glucosyl-1,6-alpha-D-glucosyl-1,3-1-O- alkyl-2-O-acylglycerol + Phosphoadenosine phosphosulfate <=> 6-Sulfo-alpha-D-glucosyl-1,6-alpha-D-glucosyl-1,6-alpha-D-glucosyl- 1,3-1-O-alkyl-2-O-acylglycerol + H+ + adenosine 3,5-bismonophosphate(4-) in the cytosol. 3-Phosphoadenylylsulfate:triglucosyl-1-O-alkyl-2-O-acylglycerol 6-sulfotransferase, encoded by WP_000460265.1 or WP_000899638.1.
- H2O + Phosphoadenosine phosphosulfate + Reduced thioredoxin => AMP + 2 H+ + phosphate + Sulfite + Oxidized thioredoxin in the cytosol. AMP,sulfite:thioredoxin-disulfide oxidoreductase(adenosine-5-phosphosulfate-forming) (EC 1.8.4.10), encoded by SA28_RS18605 and unknown gene. MetaNetX MNXR81713.
- H+ + NADPH + Oxidized thioredoxin <=> NADP+ + Reduced thioredoxin in the cytosol. Thioredoxin reductase (EC 1.8.1.9), encoded by SA28_RS27850. MetaNetX MNXR84310.

Genes: SA28_RS07580, WP_000130270.1, WP_001068686.1, WP_000152297.1, WP_000537407.1, SA28_RS28180, WP_000359652.1, SA28_RS18605, SA28_RS23745, WP_000132749.1, SA28_RS18550, WP_000372384.1, SA28_RS18545, 1265615.3.2592_14.peg, 1265615.3.2593_15.peg, WP_000460265.1, WP_000899638.1, SA28_RS09545, SA28_RS27850, WP_000143862.1

Subsystem: Sulfur metabolism